One subsystem of Bifidobacterium longum infantis ATCC 15697 (SysBioengLab/iLR578), a genome-scale metabolic model of Bifidobacterium longum subsp. infantis: 15 reactions.

reaction | equation | compartment | EC | gene rule | PMID
Beta-galactosidase, mucin-type O-glycans, extracellular | F1alpha + H2O => Core 6 + D-Galactose | extracellular space | 3.2.1.23 | - | -
N-acetylglucosaminidase, mucin-type O-glycans, extracellular | Core 6 + H2O => Tn antigen + N-acetyl-D-glucosamine | extracellular space | 3.2.1.49 | - | -
N-acetylgalactosaminidase, mucin-type O-glycans, extracellular | Tn antigen + H2O => protein-linked serine or threonine residue (O-glycosylation site) + N-acetyl-D-galactosamine | extracellular space | 3.2.1.49 | - | -
Beta-galactosidase, mucin-type O-glycans, extracellular | Core 8 + H2O => Tn antigen + D-Galactose | extracellular space | 3.2.1.23 | - | -
N-acetylgalactosaminidase, mucin-type O-glycans, extracellular | Core 5 + H2O => Tn antigen + N-acetyl-D-galactosamine | extracellular space | 3.2.1.49 | - | -
N-acetylgalactosaminidase, mucin-type O-glycans, extracellular | Core 7 + H2O => Tn antigen + N-acetyl-D-galactosamine | extracellular space | 3.2.1.49 | - | -
N-acetylglucosaminidase, mucin-type O-glycans, extracellular | GlcNAc-alpha-1,4-Core 2 + H2O => N-acetyl-D-glucosamine + Core 2 | extracellular space | 3.2.1.49 | - | -
N-acetylglucosaminidase, mucin-type O-glycans, extracellular | Core 2 + H2O => T antigen (core 1) + N-acetyl-D-glucosamine | extracellular space | 3.2.1.49 | - | -
Beta-galactosidase, mucin-type O-glycans, extracellular | T antigen (core 1) + H2O => Tn antigen + D-Galactose | extracellular space | 3.2.1.23 | - | -
N-acetylglucosaminidase, mucin-type O-glycans, extracellular | GlcNAc-alpha-1,4-Core 1 + H2O => T antigen (core 1) + N-acetyl-D-glucosamine | extracellular space | 3.2.1.49 | - | -
N-acetylglucosaminidase, mucin-type O-glycans, extracellular | Core 4 + H2O => N-acetyl-D-glucosamine + Core 3 | extracellular space | 3.2.1.49 | - | -
N-acetylglucosaminidase, mucin-type O-glycans, extracellular | Core 3 + H2O => Tn antigen + N-acetyl-D-glucosamine | extracellular space | 3.2.1.49 | - | -
Sialidase, mucin-type O-glycans, extracellular | H2O + sialyl-Tn antigen => Tn antigen + N-acetylneuraminate | extracellular space | 3.2.1.18 | - | -
Sialidase, mucin-type O-glycans, extracellular | disialyl-T antigen + H2O => N-acetylneuraminate + sialyl-T antigen | extracellular space | 3.2.1.18 | - | -
Sialidase, mucin-type O-glycans, extracellular | H2O + sialyl-T antigen => T antigen (core 1) + N-acetylneuraminate | extracellular space | 3.2.1.18 | - | -

Subsystem: O-Glycan degradation